Path2Models BMID000000142793: Valine, leucine and isoleucine biosynthesis
Organism: Propionibacterium acnes C1
20 reactions and 7 genes.
The model assigns no subsystems; reactions are grouped by the KEGG pathway of their KEGG reaction, so a group may be only a fragment of its pathway. Arrows are two-way because the pipeline did not curate directions.

1. R03898 (MNXR15483_i), EC 4.2.1.35
   H2O + citraconate(2-) <-> D-erythro-3-methylmalate(2-)  (intracellular)
   Genes: PAC1_07150 or PAC1_07155 or PAC1_07160

2. (2R,3S)-3-methylmalate:NAD+ oxidoreductase (MNXR14719_i), EC 1.1.1.85, 1.1.1.n5
   NADH(2-) + CO(2) + 2-oxobutanoate <-> D-erythro-3-methylmalate(2-) + NAD(+)  (intracellular)
   Genes: PAC1_07200

3. 3-Isopropylmalate:NAD+ oxidoreductase (MNXR3132_i), EC 1.1.1.85
   H(+) + NADH(2-) + (2S)-2-isopropyl-3-oxosuccinate(2-) <-> NAD(+) + (2R,3S)-3-isopropylmalate(2-)  (intracellular)
   Genes: PAC1_07200

4. 3-Isopropylmalate hydro-lyase (MNXR3133_i), EC 4.2.1.33
   (2R,3S)-3-isopropylmalate(2-) <-> 2-isopropylmaleate(2-) + H2O  (intracellular)
   Genes: PAC1_07150 or PAC1_07155 or PAC1_07160

5. 2-Isopropylmalate hydro-lyase (MNXR3134_i), EC 4.2.1.33
   (2S)-2-isopropylmalate(2-) <-> 2-isopropylmaleate(2-) + H2O  (intracellular)
   Genes: PAC1_07150 or PAC1_07155 or PAC1_07160

6. L-leucine:NAD+ oxidoreductase (deaminating) (MNXR5732_i), EC 1.4.1.9
   H(+) + NADH(2-) + NH4(+) + 4-methyl-2-oxopentanoate <-> L-leucine zwitterion + H2O + NAD(+)  (intracellular)
   Genes: PAC1_07185

7. L-Leucine:2-oxoglutarate aminotransferase (MNXR31792_i), EC 2.6.1.42, 2.6.1.6, 2.6.1.67
   4-methyl-2-oxopentanoate + L-glutamate <-> L-leucine zwitterion + 2-oxoglutarate  (intracellular)
   Genes: PAC1_07185

8. L-Valine:2-oxoglutarate aminotransferase (MNXR32586_i), EC 2.6.1.42, 2.6.1.6
   3-methyl-2-oxobutanoate + L-glutamate <-> L-valine zwitterion + 2-oxoglutarate  (intracellular)
   Genes: PAC1_07185

9. L-Isoleucine:2-oxoglutarate aminotransferase (MNXR31743_i), EC 2.6.1.42, 2.6.1.67
   2-oxoglutarate + L-isoleucine zwitterion <-> (S)-3-methyl-2-oxovalerate + L-glutamate  (intracellular)
   Genes: PAC1_07185

10. L-Isoleucine:NAD+ oxidoreductase(deaminating) (MNXR14982_i), EC 1.4.1.9
   H2O + L-isoleucine zwitterion + NAD(+) <-> H(+) + NADH(2-) + NH4(+) + (S)-3-methyl-2-oxovalerate  (intracellular)
   Genes: PAC1_07185

11. L-Valine:NAD+ oxidoreductase(deaminating) (MNXR14818_i), EC 1.4.1.23, 1.4.1.9
   H(+) + NADH(2-) + NH4(+) + 3-methyl-2-oxobutanoate <-> L-valine zwitterion + H2O + NAD(+)  (intracellular)
   Genes: PAC1_07185

12. L-Valine:pyruvate aminotransferase (MNXR5342_i), EC 2.6.1.66
   3-methyl-2-oxobutanoate + L-alanine zwitterion <-> L-valine zwitterion + pyruvate  (intracellular)
   Genes: PAC1_07185

13. pyruvate:2-oxobutanoate acetaldehydetransferase (decarboxylating) (MNXR385_i), EC 2.2.1.6, 4.1.3.18
   H(+) + 2-oxobutanoate + pyruvate <-> (S)-2-hydroxy-2-ethyl-3-oxobutanoate + CO(2)  (intracellular)
   Genes: PAC1_07215

14. (S)-2-Aceto-2-hydroxybutanoate:NADP+ oxidoreductase (isomerizing) (MNXR15893_i), EC 1.1.1.86, 5.4.99.3
   (S)-2-hydroxy-2-ethyl-3-oxobutanoate <-> (R)-3-hydroxy-3-methyl-2-oxopentanoate  (intracellular)
   Genes: PAC1_07210

15. (R)-2,3-Dihydroxy-3-methylpentanoate:NADP+ oxidoreductase (isomerizing) (MNXR15892_i), EC 1.1.1.86
   H(+) + (R)-3-hydroxy-3-methyl-2-oxopentanoate + NADPH <-> (2R,3R)-2,3-dihydroxy-3-methylpentanoate + NADP(+)  (intracellular)
   Genes: PAC1_07210

16. (R)-2,3-Dihydroxy-3-methylbutanoate:NADP+ oxidoreductase (isomerizing) (MNXR15675_i), EC 1.1.1.86
   H(+) + 3-hydroxy-3-methyl-2-oxobutanoate + NADPH <-> NADP(+) + 2,3-dihydroxy-3-methylbutanoate  (intracellular)
   Genes: PAC1_07210

17. pyruvate:pyruvate acetaldehydetransferase (decarboxylating) (MNXR392_i), EC 2.2.1.6, 4.1.3.18
   H(+) + 2 pyruvate <-> CO(2) + 2-acetyllactate  (intracellular)
   Genes: PAC1_07215

18. 2-Acetolactate methylmutase (MNXR6714_i), EC 1.1.1.86, 5.4.99.3
   3-hydroxy-3-methyl-2-oxobutanoate <-> 2-acetyllactate  (intracellular)
   Genes: PAC1_07210

19. R01652 (MNXR3962_i), EC 1.1.1.85
   H(+) + (2S)-2-isopropyl-3-oxosuccinate(2-) <-> CO(2) + 4-methyl-2-oxopentanoate  (intracellular)
   Genes: PAC1_07200

20. (R)-2-Methylmalate hydro-lyase (MNXR7636_i), EC 4.2.1.35
   H2O + citraconate(2-) <-> D-citramalate(2-)  (intracellular)
   Genes: PAC1_07150 or PAC1_07155 or PAC1_07160

Genes: PAC1_07185, PAC1_07150, PAC1_07155, PAC1_07160, PAC1_07200, PAC1_07210, PAC1_07215